One subsystem of C_symbiosum (DriesClose/Validation-PaRMMoSaHN), a genome-scale metabolic model of an organism or community that the file does not name: 17 reactions and 10 genes.

- H+ + ADP + Phosphoenolpyruvate -> Pyruvate + ATP in the cytosol. ATP:pyruvate 2-O-phosphotransferase (EC 2.7.1.40), encoded by NOEMGP_21165.
- 2-Oxoglutarate + L-Alanine <-> Pyruvate + L-Glutamate in the cytosol. L-Alanine:2-oxoglutarate aminotransferase (EC 2.6.1.2), encoded by NOEMGP_22015.
- 2-Oxoglutarate + L-Aspartate <-> L-Glutamate + Oxaloacetate in the cytosol. L-Aspartate:2-oxoglutarate aminotransferase (EC 2.6.1.1), encoded by NOEMGP_12130 or NOEMGP_17970 or NOEMGP_22015.
- 2-Oxoglutarate + L-Phenylalanine <-> L-Glutamate + Phenylpyruvate in the cytosol. L-Phenylalanine:2-oxoglutarate aminotransferase (EC 2.6.1.1, 2.6.1.57, 2.6.1.27), encoded by NOEMGP_12130 or NOEMGP_17970 or NOEMGP_18415 or NOEMGP_22015.
- 2-Oxoglutarate + L-Tyrosine <-> L-Glutamate + p-hydroxyphenylpyruvate in the cytosol. L-Tyrosine:2-oxoglutarate aminotransferase (EC 2.6.1.1), encoded by NOEMGP_12130 or NOEMGP_17970 or NOEMGP_18415 or NOEMGP_22015.
- 2-Oxoglutarate + L-Cysteine <-> L-Glutamate + Mercaptopyruvate in the cytosol. L-Cysteine:2-oxoglutarate aminotransferase (EC 2.6.1.1), encoded by NOEMGP_12130 or NOEMGP_17970 or NOEMGP_22015.
- 2-Oxoglutarate + L-Cysteate <-> L-Glutamate + 3-Sulfopyruvate in the cytosol. L-Cysteate:2-oxoglutarate aminotransferase (EC 2.6.1.1), encoded by NOEMGP_12130 or NOEMGP_17970 or NOEMGP_22015.
- 2-Oxoglutarate + 3-Sulfinoalanine <-> L-Glutamate + 3-Sulfinopyruvate in the cytosol. 3-Sulfino-L-alanine:2-oxoglutarate aminotransferase (EC 2.6.1.1), encoded by NOEMGP_12130 or NOEMGP_17970 or NOEMGP_22015.
- 2-Oxoglutarate + (2S,4R)-2-amino-4-hydroxypentanedioate <-> L-Glutamate + (2R)-2-hydroxy-4-oxopentanedioate in the cytosol. L-erythro-4-Hydroxyglutamate:2-oxoglutarate aminotransferase (EC 2.6.1.1), encoded by NOEMGP_10650 or NOEMGP_12130 or NOEMGP_17970 or NOEMGP_22015.
- L-Alanine <-> D-Alanine in the cytosol. alanine racemase (EC 5.1.1.10, 5.1.1.1), encoded by NOEMGP_00260 or NOEMGP_04475 or NOEMGP_05140 or NOEMGP_10555.
- H+ + Phosphoenolpyruvate + GDP -> Pyruvate + GTP in the cytosol. GTP:pyruvate 2-O-phosphotransferase (EC 2.7.1.40), encoded by NOEMGP_21165.
- H+ + Phosphoenolpyruvate + CDP -> Pyruvate + CTP in the cytosol. CTP:pyruvate 2-O-phosphotransferase (EC 2.7.1.40), encoded by NOEMGP_21165.
- H+ + UDP + Phosphoenolpyruvate -> Pyruvate + UTP in the cytosol. UTP:pyruvate 2-O-phosphotransferase (EC 2.7.1.40), encoded by NOEMGP_21165.
- H+ + Phosphoenolpyruvate + IDP -> Pyruvate + ITP in the cytosol. ITP:pyruvate 2-O-phosphotransferase (EC 2.7.1.40), encoded by NOEMGP_21165.
- H+ + Phosphoenolpyruvate + dADP -> Pyruvate + dATP in the cytosol. dATP:pyruvate 2-O-phosphotransferase (EC 2.7.1.40), encoded by NOEMGP_21165.
- H+ + Phosphoenolpyruvate + dGDP -> Pyruvate + dGTP in the cytosol. dGTP:pyruvate 2-O-phosphotransferase (EC 2.7.1.40), encoded by NOEMGP_21165.
- H+ + Phosphoenolpyruvate + NDP -> Pyruvate + NTP in the cytosol. NTP:pyruvate O2-phosphotransferase (EC 2.7.1.40), encoded by NOEMGP_21165.

Subsystem: anaerobic energy metabolism (invertebrates, cytosol)